One subsystem of 28188.12 (emmamglass/ProbioticsAndWomensHealth), a genome-scale metabolic model of Capnocytophaga canimorsus: 13 reactions and 15 genes.
The model file names no subsystems; reactions are grouped by the subsystem or pathway that their identifiers have in BiGG, VMH, KEGG or MetaCyc, so a group may be only a fragment of its pathway.
The model names genes by KEGG entries, such as ccm:Ccan_03950. These are probably homologs, not this organism's own genes.

- H2O + UDP-2,3-bis(3-hydroxytetradecanoyl)glucosamine => Lipid X + 2 H+ + UMP in the cytosol. Udp-2,3-Diacylglucosamine Pyrophosphatase (EC 3.6.1.54), encoded by ccm:Ccan_03950.
- UDP-2,3-bis(3-hydroxytetradecanoyl)glucosamine + Lipid X <=> Lipid A disaccharide + UDP in the cytosol. Udp-2,3-Bis(3-Hydroxytetradecanoyl)Glucosamine:2,3-Bis-(3-Hydroxytetradecanoyl)-Alpha-D-Glucosaminyl-1-Phosphate 2,3-Bis(3-Hydroxytetradecanoyl)-Glucosaminyltransferase (EC 2.4.1.182), encoded by ccm:Ccan_09600.
- Lipid A disaccharide + ATP <=> ADP + H+ + Lipid IV(A) in the cytosol. Lipid-A 4'-Kinase (EC 2.7.1.130), encoded by ccm:Ccan_17380.
- Lipid IV(A) + CMP-KDO <=> KDO-lipid IV(A) + CMP + H+ in the cytosol. Cmp-3-Deoxy-D-Manno-Oct-2-Ulosonate:Lipid Iva 3-Deoxy-D-Manno-Oct-2-Ulosonate Transferase (EC 2.4.99.12), encoded by ccm:Ccan_00630 or hhl:Halha_2401.
- CMP-KDO + KDO-lipid IV(A) <=> kdo2-lipid iva + CMP + H+ in the cytosol. Cmp-3-Deoxy-D-Manno-Oct-2-Ulosonate:(Kdo)-Lipid Iva 3-Deoxy-D-Manno-Oct-2-Ulosonate Transferase (EC 2.4.99.13), encoded by ccm:Ccan_00630 or hhl:Halha_2401.
- kdo2-lipid iva + Dodecanoyl-ACP <=> Lauroyl-KDO2-lipid IV(A) + ACP in the cytosol. LAUROYLACYLTRAN-RXN (EC 2.3.1.-, 2.3.1.241), encoded by ccm:Ccan_06750.
- kdo2-lipid a + ACP <=> Lauroyl-KDO2-lipid IV(A) + Myristoyl-ACP in the cytosol. Endotoxin Synthesis (myristoyl transferase) (EC 2.3.1.-), encoded by btrh:F543_17070.
- UDP-2,3-bis(3-hydroxytetradecanoyl)glucosamine + ACP <=> UDP-3-O-(beta-hydroxymyristoyl)-D-glucosamine + HMA in the cytosol. (3R)-3-Hydroxymyristoyl-[Acyl-Carrier Protein]:Udp-3-O-[(3R)-3-Hydroxymyristoyl]-Alpha-D-Glucosamine N-Acetyltransferase (EC 2.3.1.191), encoded by ccm:Ccan_13830 or ccm:Ccan_13770.
- H2O + UDP-3-O-(beta-hydroxymyristoyl)-N-acetylglucosamine <=> Acetate + UDP-3-O-(beta-hydroxymyristoyl)-D-glucosamine in the cytosol. LpxC deacetylase (EC 3.5.1.108), encoded by ccm:Ccan_13780.
- UDP-N-acetylglucosamine + H+ + HMA <=> UDP-3-O-(beta-hydroxymyristoyl)-N-acetylglucosamine + ACP in the cytosol. (R)-3-Hydroxytetradecanoly-[Acyl-Carrier-Protein]:Udp-N-Acetyl-Glucosamine 3-O-(3-Hydroxytetradecanoyl)Transferase (EC 2.3.1.129), encoded by ccm:Ccan_13790.
- H2O + Phosphoenolpyruvate + D-Arabinose5-phosphate => Phosphate + 3-Deoxy-D-manno-octulosonate8-phosphate in the cytosol. 2-Dehydro-3-deoxy-D-octonate-8-phosphate (EC 2.5.1.55, 4.1.2.16), encoded by ccm:Ccan_19830.
- 3-Deoxy-D-manno-octulosonate8-phosphate + H2O => KDO + Phosphate in the cytosol. 3-Deoxy-Manno-Octulosonate-8-Phosphatase (EC 3.1.3.45), encoded by ccm:Ccan_10150.
- CTP + KDO => CMP-KDO + PPi + H+ in the cytosol. CTP:3-deoxy-D-manno-octulosonate cytidylyltransferase (EC 2.7.7.38), encoded by ccm:Ccan_03250 or lyj:FKV23_08795.

Genes: ccm:Ccan_00630, hhl:Halha_2401, ccm:Ccan_13830, ccm:Ccan_13770, ccm:Ccan_03950, ccm:Ccan_13790, ccm:Ccan_06750, ccm:Ccan_13780, ccm:Ccan_17380, ccm:Ccan_10150, ccm:Ccan_03250, lyj:FKV23_08795, ccm:Ccan_09600, btrh:F543_17070, ccm:Ccan_19830

Subsystem: Lipopolysaccharide biosynthesis